Cardiolipin Biosynthesis CL(a-13:0/i-14:0/15:0/23:0) (PW522608)

Organism: Mus musculus
Category: Metabolic
Propagated by homology from PW396866

Summary
Cardiolipin (CL) is an important component of the inner mitochondrial membrane where it constitutes about 20% of the total lipid composition. It is essential for the optimal function of numerous enzymes that are involved in mitochondrial energy metabolism (Wikipedia). Cardiolipin biosynthesis occurs mainly in the mitochondria, but there also exists an alternative synthesis route for CDP-diacylglycerol that takes place in the endoplasmic reticulum. This second route may supplement this pathway. All membrane-localized enzymes are coloured dark green in the image. First, dihydroxyacetone phosphate (or glycerone phosphate) from glycolysis is used by the cytosolic enzyme glycerol-3-phosphate dehydrogenase [NAD(+)] to synthesize sn-glycerol 3-phosphate. Second, the mitochondrial outer membrane enzyme glycerol-3-phosphate acyltransferase esterifies an acyl-group to the sn-1 position of sn-glycerol 3-phosphate to form 1-acyl-sn-glycerol 3-phosphate (lysophosphatidic acid or LPA). Third, the enzyme 1-acyl-sn-glycerol-3-phosphate acyltransferase converts LPA into phosphatidic acid (PA or 1,2-diacyl-sn-glycerol 3-phosphate) by esterifying an acyl-group to the sn-2 position of the glycerol backbone. PA is then transferred to the inner mitochondrial membrane to continue cardiolipin synthesis. Fourth, magnesium-dependent phosphatidate cytidylyltransferase catalyzes the conversion of PA into CDP-diacylglycerol. Fifth, CDP-diacylglycerol--glycerol-3-phosphate 3-phosphatidyltransferase synthesizes phosphatidylglycerophosphate (PGP). Sixth, phosphatidylglycerophosphatase and protein-tyrosine phosphatase dephosphorylates PGP to form phosphatidylglycerol (PG). Last, cardiolipin synthase catalyzes the synthesis of cardiolipin by transferring a phosphatidyl group from a second CDP-diacylglycerol to PG. It requires a divalent metal cation cofactor.

Proteins
Glycerol-3-phosphate dehydrogenase [NAD(+)], cytoplasmic (Gpd1, P13707); Glycerol-3-phosphate dehydrogenase [NAD(+)], cytoplasmic (Gpd1, Q5DTS5); 1-Acyl-sn-glycerol-3-phosphate acyltransferase epsilon (Agpat5, Q9D1E8); 1-acyl-sn-glycerol-3-phosphate acyltransferase epsilon (Agpat5, Q8CGN6); Phosphatidate cytidylyltransferase 2 (Cds2, Q99L43); Phosphatidate cytidylyltransferase 2 (Cds2, Q6NSU1); CDP-diacylglycerol--glycerol-3-phosphate 3-phosphatidyltransferase, mitochondrial (Pgs1, Q8BHF7); CDP-diacylglycerol--glycerol-3-phosphate 3-phosphatidyltransferase, mitochondrial (Pgs1, Q8R4R7); Phosphatidylglycerophosphatase and protein-tyrosine phosphatase 1 (Ptpmt1, Q66GT5); Phosphatidylglycerophosphatase and protein-tyrosine phosphatase 1 (Ptpmt1, Q9D622); Glycerol-3-phosphate acyltransferase; Cardiolipin synthase

Genes in the diagram
Gpam, Crls1

Metabolites
Anteisotridecanoyl-CoA; CDP-DG(a-13:0/i-14:0); Coenzyme A; Cytidine monophosphate; Cytidine triphosphate; Dihydroxyacetone phosphate; Glycerol 3-phosphate; Hydrogen Ion; Isotetradecanoyl-CoA; LysoPA(a-13:0/0:0); NAD; NADH; PA(a-13:0/i-14:0); PG(16:0/16:0); PGP(a-13:0/i-14:0); Phosphate; Pyrophosphate; Water

Reactions among these elements
1. Dihydroxyacetone phosphate + NADH => Glycerol 3-phosphate + NAD; enzyme: Glycerol-3-phosphate dehydrogenase [NAD(+)], cytoplasmic (Gpd1)
2. Anteisotridecanoyl-CoA + Glycerol 3-phosphate => Coenzyme A + LysoPA(a-13:0/0:0); enzyme: Glycerol-3-phosphate acyltransferase
3. LysoPA(a-13:0/0:0) + Isotetradecanoyl-CoA => PA(a-13:0/i-14:0) + Coenzyme A; enzyme: 1-Acyl-sn-glycerol-3-phosphate acyltransferase epsilon
4. Cytidine triphosphate + PA(a-13:0/i-14:0) => Pyrophosphate + CDP-DG(a-13:0/i-14:0); enzyme: Phosphatidate cytidylyltransferase 2
5. CDP-DG(a-13:0/i-14:0) + Glycerol 3-phosphate => PGP(a-13:0/i-14:0) + Cytidine monophosphate; enzyme: CDP-diacylglycerol--glycerol-3-phosphate 3-phosphatidyltransferase, mitochondrial